AGORA2 Helicobacter pylori GAM245Ai: Purine catabolism
Organism: Helicobacter pylori GAM245Ai
11 reactions and 7 genes.
Reactions are grouped by the subsystem they have in other AGORA2 strains.

- 5-Hydroxyisourate + H2O ⇌ 5-Hydroxy-2-oxo-4-ureido-2,5-dihydro-1H-imidazole-5-carboxylate + H+ in the cytoplasm. 5-Hydroxyisourate amidohydrolase, encoded by HMPREF1408_RS03310 or HMPREF1408_RS07885.
- H2O + IMP → Inosine + phosphate in the cytoplasm. 5-Nucleotidase (IMP) (EC 3.1.3.5, 3.1.3.99), encoded by WP_001946525.1.
- Inosine + phosphate ⇌ Hypoxanthine + alpha-D-Ribose 1-phosphate in the cytoplasm. Purine-Nucleoside Phosphorylase (Inosine) (EC 2.4.2.1, 2.4.2.15), encoded by HMPREF1408_RS08760 or WP_000187733.1.
- Deoxyinosine + phosphate ⇌ 2-Deoxy-D-ribose 1-phosphate + Hypoxanthine in the cytoplasm. Purine-Nucleoside Phosphorylase (Deoxyinosine) (EC 2.4.2.1, 2.4.2.4), encoded by HMPREF1408_RS08760 or WP_000187733.1.
- 2-deoxyadenosine + phosphate ⇌ 2-Deoxy-D-ribose 1-phosphate + Adenine in the cytoplasm. Purine-Nucleoside Phosphorylase (Deoxyadenosine) (EC 2.4.2.1), encoded by HMPREF1408_RS08760 or WP_000187733.1.
- Deoxyguanosine + phosphate ⇌ 2-Deoxy-D-ribose 1-phosphate + Guanine in the cytoplasm. Purine-Nucleoside Phosphorylase (Deoxyguanosine) (EC 2.4.2.1, 2.4.2.4), encoded by HMPREF1408_RS08760 or WP_000187733.1.
- Guanosine + phosphate ⇌ Guanine + alpha-D-Ribose 1-phosphate in the cytoplasm. Purine-Nucleoside Phosphorylase (Guanosine) (EC 2.4.2.1, 2.4.2.15), encoded by HMPREF1408_RS08760 or WP_000187733.1.
- Nebularine + phosphate ⇌ Purine + alpha-D-Ribose 1-phosphate in the cytoplasm. Purine nucleoside:orthophosphate ribosyltransferase, encoded by WP_000187733.1.
- 5-Ureido-4-imidazole carboxylate + H2O + 2 H+ ⇌ 4-Amino-5-imidazolecarboxylic acid + CO2 + Ammonium in the cytoplasm. 5-Ureido-4-imidazole carboxylate hydrolase, encoded by HMPREF1408_RS09455.
- H2O + Ureidoglycine ⇌ Ammonium + (-)-Ureidoglycolate in the cytoplasm. Ureidoglycine aminohydrolase (EC 3.5.3.26), encoded by HMPREF1408_RS09455.
- Diphosphate + Xanthosine 5-phosphate ⇌ 5-Phospho-alpha-D-ribose 1-diphosphate + Xanthine in the cytoplasm. Xanthine phosphoribosyltransferase, reversible (EC 2.4.2.22, 2.4.2.8), encoded by HMPREF1408_RS03905.

Genes: HMPREF1408_RS03310, HMPREF1408_RS07885, WP_001946525.1, WP_000187733.1, HMPREF1408_RS08760, HMPREF1408_RS09455, HMPREF1408_RS03905